A KEGG organism pathway
Organism: Listeria monocytogenes WSLC1001 (serotype 1/2a) (Prokaryotes > Bacteria > Bacilli > Listeria)
Derived from the reference map by orthology, which does not show that the pathway is active here.

Reaction sequence 1:
1. Uroporphyrinogen III => Precorrin 2. 2 S-Adenosyl-L-methionine + Uroporphyrinogen III <=> 2 S-Adenosyl-L-homocysteine + Precorrin 2 (R03194, EC 2.1.1.107). Catalysed by uroporphyrinogen III methyltransferase / synthase: AX10_14510.
2. Precorrin 2 => Sirohydrochlorin. Precorrin 2 + NAD+ <=> Sirohydrochlorin + NADH + H+ (R03947, EC 1.3.1.76). Catalysed by precorrin-2 dehydrogenase: AX10_14210.
3. Sirohydrochlorin => Cobalt-sirohydrochlorin. Sirohydrochlorin + Cobalt ion <=> Cobalt-sirohydrochlorin + 2 H+ (R05807, EC 4.99.1.3). Catalysed by sirohydrochlorin cobaltochelatase: AX10_14515.
4. Cobalt-sirohydrochlorin => Cobalt-factor III. Cobalt-sirohydrochlorin + S-Adenosyl-L-methionine <=> Cobalt-factor III + S-Adenosyl-L-homocysteine (R05808, EC 2.1.1.151). Catalysed by precorrin-2/cobalt-factor-2 C20-methyltransferase: AX10_14520.
5. Cobalt-factor III => Cobalt-precorrin 4. S-Adenosyl-L-methionine + Cobalt-factor III + Reduced acceptor <=> S-Adenosyl-L-homocysteine + Cobalt-precorrin 4 + Acceptor (R11580, EC 2.1.1.272). Catalysed by precorrin-3B C17-methyltransferase / cobalt-factor III methyltransferase: cbiH (AX10_14500).
6. Cobalt-precorrin 4 => Cobalt-precorrin 5A. Cobalt-precorrin 4 + S-Adenosyl-L-methionine <=> Cobalt-precorrin 5A + S-Adenosyl-L-homocysteine (R05810, EC 2.1.1.271). Catalysed by precorrin-4/cobalt-precorrin-4 C11-methyltransferase: cbiF (AX10_14490).
7. Cobalt-precorrin 5A => Cobalt-precorrin 5B. Cobalt-precorrin 5A + H2O <=> Cobalt-precorrin 5B + Acetaldehyde (R07772, EC 3.7.1.12). Catalysed by cobalt-precorrin 5A hydrolase: AX10_14495.
8. Cobalt-precorrin 5B => Cobalt-precorrin 6. Cobalt-precorrin 5B + S-Adenosyl-L-methionine <=> Cobalt-precorrin 6 + S-Adenosyl-L-homocysteine (R07773, EC 2.1.1.195). Catalysed by cobalt-precorrin-5B (C1)-methyltransferase: cbiD (AX10_14475).
9. Cobalt-precorrin 6 => Cobalt-dihydro-precorrin 6. Cobalt-precorrin 6 + NADH + H+ <=> Cobalt-dihydro-precorrin 6 + NAD+ (R05812, EC 1.3.1.106). Catalysed by precorrin-6A/cobalt-precorrin-6A reductase: AX10_14505.
10. Cobalt-dihydro-precorrin 6 => Cobalt-precorrin 7. Cobalt-dihydro-precorrin 6 + S-Adenosyl-L-methionine <=> Cobalt-precorrin 7 + S-Adenosyl-L-homocysteine + CO2 (R07774, EC 2.1.1.196). Catalysed by cobalt-precorrin-6B (C15)-methyltransferase: AX10_14485.
11. Cobalt-precorrin 7 => Cobalt-precorrin 8. Cobalt-precorrin 7 + S-Adenosyl-L-methionine <=> Cobalt-precorrin 8 + S-Adenosyl-L-homocysteine (R07775, EC 2.1.1.289). Catalysed by cobalt-precorrin-7 (C5)-methyltransferase: AX10_14480.
12. Cobalt-precorrin 8 <=> Cobyrinate (R05814, EC 5.4.99.60). Catalysed by precorrin-8X/cobalt-precorrin-8 methylmutase: cbiC (AX10_14470).
13. Cobyrinate => Cob(II)yrinate a,c diamide. Cobyrinate + 2 L-Glutamine + 2 ATP + 2 H2O <=> Cob(II)yrinate a,c diamide + 2 L-Glutamate + 2 ADP + 2 Orthophosphate (R05815, EC 6.3.5.11). Catalysed by cobyrinic acid a,c-diamide synthase: AX10_14460.

Reaction sequence 2:
1. Chorismate <=> Isochorismate (R01717, EC 5.4.4.2). Catalysed by menaquinone-specific isochorismate synthase: AX10_02475.
2. Isochorismate => 2-Succinyl-5-enolpyruvyl-6-hydroxy-3-cyclohexene-1-carboxylate. Isochorismate + 2-Oxoglutarate <=> 2-Succinyl-5-enolpyruvyl-6-hydroxy-3-cyclohexene-1-carboxylate + CO2 (R08165, EC 2.2.1.9). Catalysed by 2-succinyl-5-enolpyruvyl-6-hydroxy-3-cyclohexene-1-carboxylate synthase: AX10_02470.
3. 2-Succinyl-5-enolpyruvyl-6-hydroxy-3-cyclohexene-1-carboxylate => (1R,6R)-6-Hydroxy-2-succinylcyclohexa-2,4-diene-1-carboxylate. 2-Succinyl-5-enolpyruvyl-6-hydroxy-3-cyclohexene-1-carboxylate <=> (1R,6R)-6-Hydroxy-2-succinylcyclohexa-2,4-diene-1-carboxylate + Pyruvate (R08166, EC 4.2.99.20). Catalysed by 2-succinyl-6-hydroxy-2,4-cyclohexadiene-1-carboxylate synthase: AX10_02465.
4. (1R,6R)-6-Hydroxy-2-succinylcyclohexa-2,4-diene-1-carboxylate => 2-Succinylbenzoate. 2-Succinylbenzoate + H2O <=> (1R,6R)-6-Hydroxy-2-succinylcyclohexa-2,4-diene-1-carboxylate (R04031, EC 4.2.1.113). Catalysed by o-succinylbenzoate synthase: AX10_06670.
5. 2-Succinylbenzoate => 2-Succinylbenzoyl-CoA. ATP + 2-Succinylbenzoate + CoA <=> AMP + Diphosphate + 2-Succinylbenzoyl-CoA (R04030, EC 6.2.1.26). Catalysed by o-succinylbenzoate---CoA ligase: AX10_02455.
6. 2-Succinylbenzoyl-CoA => 1,4-Dihydroxy-2-naphthoyl-CoA. 2-Succinylbenzoyl-CoA <=> 1,4-Dihydroxy-2-naphthoyl-CoA + H2O (R07263, EC 4.1.3.36). Catalysed by naphthoate synthase: AX10_02460.
7. 1,4-Dihydroxy-2-naphthoyl-CoA => 1,4-Dihydroxy-2-naphthoate. 1,4-Dihydroxy-2-naphthoyl-CoA + H2O <=> 1,4-Dihydroxy-2-naphthoate + CoA (R07262, EC 3.1.2.28). Catalysed by 1,4-dihydroxy-2-naphthoyl-CoA hydrolase: AX10_05990.
8. 1,4-Dihydroxy-2-naphthoate + all-trans-Polyprenyl diphosphate => Demethylmenaquinol. all-trans-Polyprenyl diphosphate + 1,4-Dihydroxy-2-naphthoate <=> Demethylmenaquinol + Diphosphate + CO2 (R10757, EC 2.5.1.74). Catalysed by 1,4-dihydroxy-2-naphthoate polyprenyltransferase: AX10_02480.
9. Demethylmenaquinol => Menaquinol. Demethylmenaquinol + S-Adenosyl-L-methionine <=> Menaquinol + S-Adenosyl-L-homocysteine (R09736, EC 2.1.1.163). Catalysed by demethylmenaquinone methyltransferase / 2-methoxy-6-polyprenyl-1,4-benzoquinol methylase: AX10_03895.

Reaction sequence 3:
1. L-Glutamyl-tRNA(Glu) => (S)-4-Amino-5-oxopentanoate. L-Glutamyl-tRNA(Glu) + NADPH + H+ <=> (S)-4-Amino-5-oxopentanoate + tRNA(Glu) + NADP+ (R04109, EC 1.2.1.70). Catalysed by glutamyl-tRNA reductase: AX10_01870.
2. (S)-4-Amino-5-oxopentanoate => 5-Aminolevulinate. 5-Aminolevulinate <=> (S)-4-Amino-5-oxopentanoate (R02272, EC 5.4.3.8). Catalysed by glutamate-1-semialdehyde 2,1-aminomutase: AX10_01850, AX10_02640.
3. 5-Aminolevulinate => Porphobilinogen. 2 5-Aminolevulinate <=> Porphobilinogen + 2 H2O (R00036, EC 4.2.1.24). Catalysed by porphobilinogen synthase: AX10_01855.
4. Porphobilinogen => Hydroxymethylbilane. 4 Porphobilinogen + H2O <=> Hydroxymethylbilane + 4 Ammonia (R00084, EC 2.5.1.61). Catalysed by hydroxymethylbilane synthase: AX10_01865.
5. Hydroxymethylbilane => Uroporphyrinogen III. Hydroxymethylbilane <=> Uroporphyrinogen III + H2O (R03165, EC 4.2.1.75). Catalysed by uroporphyrinogen-III synthase: AX10_01860; uroporphyrinogen III methyltransferase / synthase: AX10_14510.
6. Uroporphyrinogen III => Coproporphyrinogen III. Uroporphyrinogen III <=> Coproporphyrinogen III + 4 CO2 (R03197, EC 4.1.1.37). Catalysed by uroporphyrinogen decarboxylase: hemE (AX10_05355).
7. Coproporphyrinogen III => Coproporphyrin III. Coproporphyrinogen III + 3 Oxygen <=> Coproporphyrin III + 3 Hydrogen peroxide (R04178, EC 1.3.3.15). Catalysed by protoporphyrinogen/coproporphyrinogen III oxidase: AX10_12955.
8. Coproporphyrin III => Fe-coproporphyrin III. Fe-coproporphyrin III + 2 H+ <=> Coproporphyrin III + Fe2+ (R11329, EC 4.99.1.9). Catalysed by protoporphyrin/coproporphyrin ferrochelatase: AX10_05350.
9. Fe-coproporphyrin III => Heme. Fe-coproporphyrin III + 2 Hydrogen peroxide <=> Heme + 2 CO2 + 4 H2O (R11522, EC 1.3.98.5). Catalysed by hydrogen peroxide-dependent heme synthase: AX10_04825.

Reaction sequence 4:
1. UMP <=> UDP. ATP + UMP <=> ADP + UDP (R00158, EC 2.7.4.22). Catalysed by uridylate kinase: pyrH (AX10_00640).
2. UDP <=> UTP. ATP + UDP <=> ADP + UTP (R00156, EC 2.7.4.6). Catalysed by nucleoside-diphosphate kinase: AX10_03885.
3. UTP => CTP. ATP + UTP + Ammonia <=> ADP + Orthophosphate + CTP (R00571, EC 6.3.4.2). Catalysed by CTP synthase: pyrG (AX10_06865). Alternatively: ATP + UTP + L-Glutamine + H2O <=> ADP + Orthophosphate + CTP + L-Glutamate (R00573, EC 6.3.4.2). Catalysed by CTP synthase: pyrG.
4. CTP <=> CDP. ATP + CDP <=> ADP + CTP (R00570, EC 2.7.4.6). Catalysed by nucleoside-diphosphate kinase: AX10_03885.

Reaction sequence 5:
1. L-Aspartate => Iminoaspartate. L-Aspartate + Oxygen <=> Iminoaspartate + Hydrogen peroxide (R00481, EC 1.4.3.16). Catalysed by L-aspartate oxidase: AX10_04355.
2. Iminoaspartate => Quinolinate. Quinolinate + 2 H2O + Orthophosphate <=> Iminoaspartate + Glycerone phosphate (R04292, EC 2.5.1.72). Catalysed by quinolinate synthase: AX10_04365.
3. Quinolinate => Nicotinate D-ribonucleotide. Nicotinate D-ribonucleotide + Diphosphate + CO2 <=> Quinolinate + 5-Phospho-alpha-D-ribose 1-diphosphate (R03348, EC 2.4.2.19). Catalysed by nicotinate-nucleotide pyrophosphorylase (carboxylating): AX10_04360.
4. Nicotinate D-ribonucleotide => Deamino-NAD+. ATP + Nicotinate D-ribonucleotide <=> Diphosphate + Deamino-NAD+ (R03005, EC 2.7.7.18). Catalysed by nicotinate-nucleotide adenylyltransferase: AX10_01520.
5. Deamino-NAD+ => NAD+. ATP + Deamino-NAD+ + Ammonia <=> AMP + Diphosphate + NAD+ (R00189, EC 6.3.1.5). Catalysed by NAD+ synthase: nadE (AX10_14045).

Reaction sequence 6:
1. L-Valine <=> 3-Methyl-2-oxobutanoic acid. L-Valine + 2-Oxoglutarate <=> 3-Methyl-2-oxobutanoic acid + L-Glutamate (R01214, EC 2.6.1.42). Catalysed by branched-chain amino acid aminotransferase: AX10_13460.
2. 3-Methyl-2-oxobutanoic acid => 2-Dehydropantoate. 5,10-Methylenetetrahydrofolate + 3-Methyl-2-oxobutanoic acid + H2O <=> Tetrahydrofolate + 2-Dehydropantoate (R01226, EC 2.1.2.11). Catalysed by 3-methyl-2-oxobutanoate hydroxymethyltransferase: panB (AX10_03750).
3. 2-Dehydropantoate => (R)-Pantoate. (R)-Pantoate + NADP+ <=> 2-Dehydropantoate + NADPH + H+ (R02472, EC 1.1.1.169). Catalysed by 2-dehydropantoate 2-reductase: AX10_04470.
4. New starting compound: L-Aspartate => beta-Alanine. L-Aspartate <=> beta-Alanine + CO2 (R00489, EC 4.1.1.11). Catalysed by aspartate 1-decarboxylase: AX10_03740.
5. (R)-Pantoate + beta-Alanine => Pantothenate. ATP + (R)-Pantoate + beta-Alanine <=> AMP + Diphosphate + Pantothenate (R02473, EC 6.3.2.1). Catalysed by pantoate--beta-alanine ligase: AX10_03745.

Reaction sequence 7:
1. Pantothenate => D-4'-Phosphopantothenate. ATP + Pantothenate <=> ADP + D-4'-Phosphopantothenate (R03018, EC 2.7.1.33). Catalysed by type I pantothenate kinase: AX10_13175; type III pantothenate kinase: AX10_09560.
2. D-4'-Phosphopantothenate => (R)-4'-Phosphopantothenoyl-L-cysteine. CTP + D-4'-Phosphopantothenate + L-Cysteine <=> CMP + Diphosphate + (R)-4'-Phosphopantothenoyl-L-cysteine (R04231, EC 6.3.2.5). Catalysed by phosphopantothenoylcysteine decarboxylase / phosphopantothenate---cysteine ligase: AX10_03360.
3. (R)-4'-Phosphopantothenoyl-L-cysteine => Pantetheine 4'-phosphate. (R)-4'-Phosphopantothenoyl-L-cysteine <=> Pantetheine 4'-phosphate + CO2 (R03269, EC 4.1.1.36). Catalysed by phosphopantothenoylcysteine decarboxylase / phosphopantothenate---cysteine ligase: AX10_03360.
4. Pantetheine 4'-phosphate => Dephospho-CoA. ATP + Pantetheine 4'-phosphate <=> Diphosphate + Dephospho-CoA (R03035, EC 2.7.7.3). Catalysed by pantetheine-phosphate adenylyltransferase: AX10_04500.
5. Dephospho-CoA => CoA. ATP + Dephospho-CoA <=> ADP + CoA (R00130, EC 2.7.1.24). Catalysed by dephospho-CoA kinase: AX10_01900.

Reaction sequence 8:
1. GTP => (8S)-3',8-Cyclo-7,8-dihydroguanosine 5'-triphosphate. GTP + S-Adenosyl-L-methionine + Reduced acceptor <=> (8S)-3',8-Cyclo-7,8-dihydroguanosine 5'-triphosphate + 5'-Deoxyadenosine + L-Methionine + Acceptor (R09394, EC 4.1.99.22). Catalysed by GTP 3',8-cyclase: AX10_13810.
2. (8S)-3',8-Cyclo-7,8-dihydroguanosine 5'-triphosphate => Precursor Z. (8S)-3',8-Cyclo-7,8-dihydroguanosine 5'-triphosphate + H2O <=> Precursor Z + Diphosphate (R11372, EC 4.6.1.17). Catalysed by cyclic pyranopterin monophosphate synthase: AX10_13805.
3. Precursor Z => Molybdopterin. Precursor Z + 2 Thiocarboxy-[sulfur-carrier protein] <=> Molybdopterin + 2 Sulfur-carrier protein (R09395, EC 2.8.1.12). Catalysed by molybdopterin synthase catalytic subunit: AX10_13795.
4. Molybdopterin => Adenylated molybdopterin. ATP + Molybdopterin <=> Diphosphate + Adenylated molybdopterin (R09726, EC 2.7.7.75). Catalysed by molybdopterin adenylyltransferase: AX10_13815.
5. Adenylated molybdopterin => Molybdoenzyme molybdenum cofactor. Adenylated molybdopterin + Molybdate <=> Molybdoenzyme molybdenum cofactor + AMP + H2O (R09735, EC 2.10.1.1). Catalysed by molybdopterin molybdotransferase: AX10_13785.

Reaction sequence 9:
1. IMP => N6-(1,2-Dicarboxyethyl)-AMP. GTP + IMP + L-Aspartate <=> GDP + Orthophosphate + N6-(1,2-Dicarboxyethyl)-AMP (R01135, EC 6.3.4.4). Catalysed by adenylosuccinate synthase: AX10_08755.
2. N6-(1,2-Dicarboxyethyl)-AMP => AMP. N6-(1,2-Dicarboxyethyl)-AMP <=> Fumarate + AMP (R01083, EC 4.3.2.2). Catalysed by adenylosuccinate lyase: AX10_03075.
3. AMP => ADP. ATP + AMP <=> 2 ADP (R00127, EC 2.7.4.3). Catalysed by adenylate kinase: AX10_07200.
4. ADP => ATP. ATP + NDP <=> ADP + Nucleoside triphosphate (R00331, EC 2.7.4.6). Catalysed by nucleoside-diphosphate kinase: AX10_03885.

Reaction sequence 10:
1. Tetrahydrofolate => 5,10-Methylenetetrahydrofolate. 5,10-Methylenetetrahydrofolate + Glycine + H2O <=> Tetrahydrofolate + L-Serine (R00945, EC 2.1.2.1). Catalysed by glycine hydroxymethyltransferase: glyA (AX10_06765).
2. 5,10-Methylenetetrahydrofolate <=> 5,10-Methenyltetrahydrofolate. 5,10-Methylenetetrahydrofolate + NADP+ <=> 5,10-Methenyltetrahydrofolate + NADPH (R01220, EC 1.5.1.5). Catalysed by methylenetetrahydrofolate dehydrogenase (NADP+) / methenyltetrahydrofolate cyclohydrolase: AX10_00875.
3. 5,10-Methenyltetrahydrofolate <=> 10-Formyltetrahydrofolate. 5,10-Methenyltetrahydrofolate + H2O <=> 10-Formyltetrahydrofolate + H+ (R01655, EC 3.5.4.9). Catalysed by methylenetetrahydrofolate dehydrogenase (NADP+) / methenyltetrahydrofolate cyclohydrolase: AX10_00875.
4. 10-Formyltetrahydrofolate => Tetrahydrofolate. Tetrahydrofolate + Formate + ATP <=> ADP + Orthophosphate + 10-Formyltetrahydrofolate (R00943, EC 6.3.4.3). Catalysed by formate--tetrahydrofolate ligase: AX10_03620.

Reaction sequence 11:
1. L-Glutamate => L-Glutamyl-tRNA(Glu). tRNA(Glu) + L-Glutamate + ATP <=> L-Glutamyl-tRNA(Glu) + Diphosphate + AMP (R05578, EC 6.1.1.24). Catalysed by nondiscriminating glutamyl-tRNA synthetase: AX10_09715.
2. L-Glutamyl-tRNA(Glu) => (S)-4-Amino-5-oxopentanoate. Reaction R04109 (AX10_01870), as in step 1 of reaction sequence 3.
3. (S)-4-Amino-5-oxopentanoate => 5-Aminolevulinate. Reaction R02272 (AX10_01850, AX10_02640), as in step 2 of reaction sequence 3.
4. 5-Aminolevulinate => Porphobilinogen. Reaction R00036 (AX10_01855), as in step 3 of reaction sequence 3.
5. Porphobilinogen => Hydroxymethylbilane. Reaction R00084 (AX10_01865), as in step 4 of reaction sequence 3.
6. Hydroxymethylbilane => Uroporphyrinogen III. Reaction R03165 (AX10_01860, AX10_14510), as in step 5 of reaction sequence 3.
7. Uroporphyrinogen III => Coproporphyrinogen III. Reaction R03197 (hemE), as in step 6 of reaction sequence 3.
8. Coproporphyrinogen III => Protoporphyrinogen IX. Coproporphyrinogen III + 2 S-Adenosyl-L-methionine <=> Protoporphyrinogen IX + 2 CO2 + 2 L-Methionine + 2 5'-Deoxyadenosine (R06895, EC 1.3.98.3). Catalysed by oxygen-independent coproporphyrinogen III oxidase: AX10_01460.
9. Protoporphyrinogen IX => Protoporphyrin. Protoporphyrinogen IX + 3 Oxygen <=> Protoporphyrin + 3 Hydrogen peroxide (R03222, EC 1.3.3.4). Catalysed by protoporphyrinogen/coproporphyrinogen III oxidase: AX10_12955.
10. Protoporphyrin => Heme. Protoporphyrin + Fe2+ <=> Heme + 2 H+ (R00310, EC 4.98.1.1). Catalysed by protoporphyrin/coproporphyrin ferrochelatase: AX10_05350.

Reaction sequence 12 (genes listed for only part of it):
1. Cob(II)yrinate a,c diamide => Adenosyl cobyrinate a,c diamide. 2 ATP + 2 Cob(II)yrinate a,c diamide + [Reduced NADPH---hemoprotein reductase] <=> 2 Triphosphate + 2 Adenosyl cobyrinate a,c diamide + [Oxidized NADPH---hemoprotein reductase] (R12184, EC 2.5.1.17). Catalysed by cob(I)alamin adenosyltransferase: AX10_14550.
2. Adenosyl cobyrinate a,c diamide => Adenosyl cobyrinate hexaamide. Adenosyl cobyrinate a,c diamide + 4 L-Glutamine + 4 ATP + 4 H2O <=> Adenosyl cobyrinate hexaamide + 4 L-Glutamate + 4 Orthophosphate + 4 ADP (R05225, EC 6.3.5.10). Catalysed by adenosylcobyric acid synthase: AX10_14545.
3. Adenosyl cobyrinate hexaamide => Adenosyl cobinamide. ATP + Adenosyl cobyrinate hexaamide + (R)-1-Aminopropan-2-ol <=> ADP + Orthophosphate + Adenosyl cobinamide (R07302, EC 6.3.1.10). Catalysed by adenosylcobinamide-phosphate synthase: AX10_14465.
4. Adenosyl cobinamide => Adenosyl cobinamide phosphate. Adenosyl cobinamide + ATP <=> Adenosyl cobinamide phosphate + ADP (R05221, EC 2.7.1.156). Catalysed by adenosylcobinamide kinase / adenosylcobinamide-phosphate guanylyltransferase: AX10_14240. Alternatively: Adenosyl cobinamide + GTP <=> Adenosyl cobinamide phosphate + GDP (R06558, EC 2.7.1.156). Catalysed by adenosylcobinamide kinase / adenosylcobinamide-phosphate guanylyltransferase: AX10_14240.
* Alternative to steps 3-4: Adenosyl cobyrinate hexaamide => Adenosyl cobinamide phosphate. Adenosyl cobyrinate hexaamide + D-1-Aminopropan-2-ol O-phosphate + ATP <=> Adenosyl cobinamide phosphate + ADP + Orthophosphate (R06529, EC 6.3.1.10). Catalysed by adenosylcobinamide-phosphate synthase: AX10_14465.
5. Adenosyl cobinamide phosphate => Adenosine-GDP-cobinamide. Adenosyl cobinamide phosphate + GTP <=> Adenosine-GDP-cobinamide + Diphosphate (R05222, EC 2.7.7.62). Catalysed by adenosylcobinamide kinase / adenosylcobinamide-phosphate guanylyltransferase: AX10_14240.
6. New starting compound: Dimethylbenzimidazole => N1-(5-Phospho-alpha-D-ribosyl)-5,6-dimethylbenzimidazole. Reaction R04148. No gene is listed for this step.
7. N1-(5-Phospho-alpha-D-ribosyl)-5,6-dimethylbenzimidazole => alpha-Ribazole. N1-(5-Phospho-alpha-D-ribosyl)-5,6-dimethylbenzimidazole + H2O <=> alpha-Ribazole + Orthophosphate (R04594, EC 3.1.3.73). Catalysed by alpha-ribazole phosphatase: AX10_14250.
8. Adenosine-GDP-cobinamide + alpha-Ribazole => Cobamide coenzyme. Cobamide coenzyme + GMP <=> Adenosine-GDP-cobinamide + alpha-Ribazole (R05223, EC 2.7.8.26). Catalysed by adenosylcobinamide-GDP ribazoletransferase: AX10_14245.

Reaction sequence 13 (genes listed for only part of it):
1. Malonyl-[acyl-carrier protein] => Malonyl-[acp] methyl ester. Reaction R09543. No gene is listed for this step.
2. Malonyl-[acp] methyl ester => 3-Ketoglutaryl-[acp] methyl ester. Malonyl-[acp] methyl ester + Malonyl-[acyl-carrier protein] <=> 3-Ketoglutaryl-[acp] methyl ester + CO2 + Acyl-carrier protein (R10115, EC 2.3.1.179). Catalysed by 3-oxoacyl-[acyl-carrier-protein] synthase II: AX10_05300.
3. 3-Ketoglutaryl-[acp] methyl ester => 3-Hydroxyglutaryl-[acp] methyl ester. 3-Ketoglutaryl-[acp] methyl ester + NADPH + H+ <=> 3-Hydroxyglutaryl-[acp] methyl ester + NADP+ (R10116, EC 1.1.1.100). Catalysed by 3-oxoacyl-[acyl-carrier protein] reductase: fabG (AX10_01050), AX10_03270, AX10_08260.
4. 3-Hydroxyglutaryl-[acp] methyl ester => Enoylglutaryl-[acp] methyl ester. 3-Hydroxyglutaryl-[acp] methyl ester <=> Enoylglutaryl-[acp] methyl ester + H2O (R10117, EC 4.2.1.59). Catalysed by 3-hydroxyacyl-[acyl-carrier-protein] dehydratase: AX10_06690.
5. Enoylglutaryl-[acp] methyl ester => Glutaryl-[acp] methyl ester. Enoylglutaryl-[acp] methyl ester + NADPH + H+ <=> Glutaryl-[acp] methyl ester + NADP+ (R10118, EC 1.3.1.10). Catalysed by enoyl-[acyl-carrier protein] reductase I: AX10_13415.
6. Glutaryl-[acp] methyl ester => 3-Ketopimeloyl-[acp] methyl ester. Glutaryl-[acp] methyl ester + Malonyl-[acyl-carrier protein] <=> 3-Ketopimeloyl-[acp] methyl ester + CO2 + Acyl-carrier protein (R10119, EC 2.3.1.179). Catalysed by 3-oxoacyl-[acyl-carrier-protein] synthase II: AX10_05300.
7. 3-Ketopimeloyl-[acp] methyl ester => 3-Hydroxypimeloyl-[acp] methyl ester. 3-Ketopimeloyl-[acp] methyl ester + NADPH + H+ <=> 3-Hydroxypimeloyl-[acp] methyl ester + NADP+ (R10120, EC 1.1.1.100). Catalysed by 3-oxoacyl-[acyl-carrier protein] reductase: fabG, AX10_03270, AX10_08260.
8. 3-Hydroxypimeloyl-[acp] methyl ester => Enoylpimeloyl-[acp] methyl ester. 3-Hydroxypimeloyl-[acp] methyl ester <=> Enoylpimeloyl-[acp] methyl ester + H2O (R10121, EC 4.2.1.59). Catalysed by 3-hydroxyacyl-[acyl-carrier-protein] dehydratase: AX10_06690.
9. Enoylpimeloyl-[acp] methyl ester => Pimeloyl-[acyl-carrier protein] methyl ester. Enoylpimeloyl-[acp] methyl ester + NADPH + H+ <=> Pimeloyl-[acyl-carrier protein] methyl ester + NADP+ (R10122, EC 1.3.1.10). Catalysed by enoyl-[acyl-carrier protein] reductase I: AX10_13415.
10. Pimeloyl-[acyl-carrier protein] methyl ester => Pimeloyl-[acyl-carrier protein]. Reaction R09725. No gene is listed for this step.

Reaction sequence 14 (genes listed for only part of it):
1. Uroporphyrinogen III => Precorrin 2. Reaction R03194 (AX10_14510), as in step 1 of reaction sequence 1.
2. Precorrin 2 => Precorrin 3A. S-Adenosyl-L-methionine + Precorrin 2 <=> S-Adenosyl-L-homocysteine + Precorrin 3A + H+ (R03948, EC 2.1.1.130). Catalysed by precorrin-2/cobalt-factor-2 C20-methyltransferase: AX10_14520.
3. Precorrin 3A => Precorrin 3B. Reaction R05217. No gene is listed for this step.
4. Precorrin 3B => Precorrin 4. S-Adenosyl-L-methionine + Precorrin 3B <=> S-Adenosyl-L-homocysteine + Precorrin 4 (R05180, EC 2.1.1.131). Catalysed by precorrin-3B C17-methyltransferase / cobalt-factor III methyltransferase: cbiH.
5. Precorrin 4 => Precorrin 5. S-Adenosyl-L-methionine + Precorrin 4 <=> S-Adenosyl-L-homocysteine + Precorrin 5 (R05181, EC 2.1.1.133). Catalysed by precorrin-4/cobalt-precorrin-4 C11-methyltransferase: cbiF.
6. Precorrin 5 => Precorrin 6X. Reaction R05219. No gene is listed for this step.
7. Precorrin 6X => Precorrin 6Y. Precorrin 6Y + NADP+ <=> Precorrin 6X + NADPH + H+ (R05150, EC 1.3.1.54). Catalysed by precorrin-6A/cobalt-precorrin-6A reductase: AX10_14505.
8. Precorrin 6Y => Precorrin 8X. Reaction R05149. No gene is listed for this step.
9. Precorrin 8X <=> Hydrogenobyrinate (R05177, EC 5.4.99.61). Catalysed by precorrin-8X/cobalt-precorrin-8 methylmutase: cbiC.
10. Hydrogenobyrinate => Hydrogenobyrinate a,c diamide. Hydrogenobyrinate + 2 L-Glutamine + 2 ATP + 2 H2O <=> Hydrogenobyrinate a,c diamide + 2 Orthophosphate + 2 L-Glutamate + 2 ADP (R05224, EC 6.3.5.9). Catalysed by cobyrinic acid a,c-diamide synthase: AX10_14460.
11. Hydrogenobyrinate a,c diamide => Cob(II)yrinate a,c diamide. Reaction R05227. No gene is listed for this step.

Reaction sequence 15:
1. L-Glutamine => Carbamoyl phosphate. 2 ATP + L-Glutamine + HCO3- + H2O <=> 2 ADP + Orthophosphate + L-Glutamate + Carbamoyl phosphate (R00575, EC 6.3.5.5). Catalysed by carbamoyl-phosphate synthase large subunit: AX10_03410; carbamoyl-phosphate synthase small subunit: AX10_03415.
2. Carbamoyl phosphate => N-Carbamoyl-L-aspartate. Carbamoyl phosphate + L-Aspartate <=> Orthophosphate + N-Carbamoyl-L-aspartate (R01397, EC 2.1.3.2). Catalysed by aspartate carbamoyltransferase catalytic subunit: AX10_03425.
3. N-Carbamoyl-L-aspartate => (S)-Dihydroorotate. (S)-Dihydroorotate + H2O <=> N-Carbamoyl-L-aspartate (R01993, EC 3.5.2.3). Catalysed by dihydroorotase: AX10_03420.
4. (S)-Dihydroorotate => Orotate. (S)-Dihydroorotate + NAD+ <=> Orotate + H+ + NADH (R01869, EC 1.3.1.14). Catalysed by dihydroorotate dehydrogenase electron transfer subunit: AX10_03405; dihydroorotate dehydrogenase (NAD+) catalytic subunit: AX10_03400.
5. Orotate + 5-Phospho-alpha-D-ribose 1-diphosphate => Orotidine 5'-phosphate. Orotidine 5'-phosphate + Diphosphate <=> Orotate + 5-Phospho-alpha-D-ribose 1-diphosphate (R01870, EC 2.4.2.10). Catalysed by orotate phosphoribosyltransferase: AX10_03390.
6. Orotidine 5'-phosphate => UMP. Orotidine 5'-phosphate <=> UMP + CO2 (R00965, EC 4.1.1.23). Catalysed by orotidine-5'-phosphate decarboxylase: AX10_03395.

Reaction sequence 16:
1. L-Glutamate => gamma-L-Glutamyl-L-cysteine. ATP + L-Glutamate + L-Cysteine <=> ADP + Orthophosphate + gamma-L-Glutamyl-L-cysteine (R00894, EC 6.3.2.2). Catalysed by glutamate---cysteine ligase: AX10_08035.
2. gamma-L-Glutamyl-L-cysteine => Glutathione. ATP + gamma-L-Glutamyl-L-cysteine + Glycine <=> ADP + Orthophosphate + Glutathione (R00497, EC 6.3.2.3). Catalysed by glutamate---cysteine ligase / glutathione synthase: AX10_08035.

Further reactions:
* 5-Amino-6-(5'-phospho-D-ribitylamino)uracil => 5-Amino-6-(1-D-ribitylamino)uracil. 5-Amino-6-(5'-phospho-D-ribitylamino)uracil + H2O <=> 5-Amino-6-(1-D-ribitylamino)uracil + Orthophosphate (R07280, EC 3.1.3.104). Catalysed by 5-amino-6-(5-phospho-D-ribitylamino)uracil phosphatase: AX10_05605.
* Riboflavin => FMN. ATP + Riboflavin <=> ADP + FMN (R00549, EC 2.7.1.26). Catalysed by riboflavin kinase / FMN adenylyltransferase: AX10_00720.
* FMN => FAD. ATP + FMN <=> Diphosphate + FAD (R00161, EC 2.7.7.2). Catalysed by riboflavin kinase / FMN adenylyltransferase: AX10_00720.
* Adenylyl-[sulfur-carrier protein] => Thiocarboxy-[sulfur-carrier protein]. [Enzyme]-S-sulfanylcysteine + Adenylyl-[sulfur-carrier protein] + Reduced acceptor <=> AMP + Thiocarboxy-[sulfur-carrier protein] + [Enzyme]-cysteine + Acceptor (R07461, EC 2.8.1.4). Catalysed by tRNA uracil 4-sulfurtransferase: AX10_02045.
* 4-Amino-2-methyl-5-(phosphooxymethyl)pyrimidine => 4-Amino-5-hydroxymethyl-2-methylpyrimidine diphosphate. ATP + 4-Amino-2-methyl-5-(phosphooxymethyl)pyrimidine <=> ADP + 4-Amino-5-hydroxymethyl-2-methylpyrimidine diphosphate (R04509, EC 2.7.4.7). Catalysed by hydroxymethylpyrimidine/phosphomethylpyrimidine kinase: AX10_10145.
* 4-Amino-5-hydroxymethyl-2-methylpyrimidine diphosphate + 2-(2-Carboxy-4-methylthiazol-5-yl)ethyl phosphate => Thiamin monophosphate. 4-Amino-5-hydroxymethyl-2-methylpyrimidine diphosphate + 2-(2-Carboxy-4-methylthiazol-5-yl)ethyl phosphate <=> Thiamin monophosphate + Diphosphate + CO2 (R10712, EC 2.5.1.3). Catalysed by thiamine-phosphate pyrophosphorylase: thiE (AX10_10150).
* 2-Methoxy-6-all-trans-polyprenyl-1,4-benzoquinol => 5-Methoxy-2-methyl-3-(all-trans-polyprenyl)benzene-1,4-diol. S-Adenosyl-L-methionine + 2-Methoxy-6-all-trans-polyprenyl-1,4-benzoquinol <=> S-Adenosyl-L-homocysteine + 5-Methoxy-2-methyl-3-(all-trans-polyprenyl)benzene-1,4-diol (R09737, EC 2.1.1.201). Catalysed by demethylmenaquinone methyltransferase / 2-methoxy-6-polyprenyl-1,4-benzoquinol methylase: AX10_03895.
* D-Fructose 6-phosphate => D-Mannose 6-phosphate. D-Mannose 6-phosphate <=> D-Fructose 6-phosphate (R00772, EC 5.3.1.8). Catalysed by mannose-6-phosphate isomerase: AX10_04810.
* 7,8-Dihydroneopterin => 6-(Hydroxymethyl)-7,8-dihydropterin. 7,8-Dihydroneopterin <=> Glycolaldehyde + 6-(Hydroxymethyl)-7,8-dihydropterin (R03504, EC 4.1.2.25). Catalysed by 7,8-dihydroneopterin aldolase/epimerase/oxygenase: AX10_09580.
* 6-(Hydroxymethyl)-7,8-dihydropterin => Dihydropteroate. 6-(Hydroxymethyl)-7,8-dihydropterin + 4-Aminobenzoate <=> Dihydropteroate + H2O (R03066, EC 2.5.1.15). Catalysed by dihydropteroate synthase: AX10_09575.
* 6-Hydroxymethyl-7,8-dihydropterin diphosphate => Dihydropteroate. 6-Hydroxymethyl-7,8-dihydropterin diphosphate + 4-Aminobenzoate <=> Diphosphate + Dihydropteroate (R03067, EC 2.5.1.15). Catalysed by dihydropteroate synthase: AX10_09575.
* Dihydropteroate => Dihydrofolate. ATP + Dihydropteroate + L-Glutamate <=> ADP + Orthophosphate + Dihydrofolate (R02237, EC 6.3.2.12, 6.3.2.17). Catalysed by dihydrofolate synthase / folylpolyglutamate synthase: AX10_01840.
* Dihydrofolate <=> Tetrahydrofolate. Tetrahydrofolate + NAD+ <=> Dihydrofolate + NADH + H+ (R00936, EC 1.5.1.3). Catalysed by dihydrofolate reductase: AX10_03605.
* Dihydrofolate <=> Tetrahydrofolate. Tetrahydrofolate + NADP+ <=> Dihydrofolate + NADPH + H+ (R00939, EC 1.5.1.3). Catalysed by dihydrofolate reductase: AX10_03605.
* D-Glucose 1-phosphate => UDP-glucose. UTP + D-Glucose 1-phosphate <=> Diphosphate + UDP-glucose (R00289, EC 2.7.7.9). Catalysed by UTP--glucose-1-phosphate uridylyltransferase: AX10_13970.
* 2-Oxo-3-hydroxy-4-phosphobutanoate <=> O-Phospho-4-hydroxy-L-threonine. O-Phospho-4-hydroxy-L-threonine + 2-Oxoglutarate <=> 2-Oxo-3-hydroxy-4-phosphobutanoate + L-Glutamate (R05085, EC 2.6.1.52). Catalysed by phosphoserine aminotransferase: AX10_08310.
* Thiamine => Thiamin diphosphate. ATP + Thiamine <=> AMP + Thiamin diphosphate (R00619, EC 2.7.6.2). Catalysed by thiamine pyrophosphokinase: AX10_03320.
* D-Ribose 5-phosphate + D-Glyceraldehyde 3-phosphate + L-Glutamine => Pyridoxal phosphate. D-Ribose 5-phosphate + D-Glyceraldehyde 3-phosphate + L-Glutamine <=> Pyridoxal phosphate + L-Glutamate + 3 H2O + Orthophosphate (R10089, EC 4.3.3.6). Catalysed by pyridoxal 5'-phosphate synthase pdxS subunit: AX10_04750; pyridoxal 5'-phosphate synthase pdxT subunit: AX10_04755.
* Chorismate => 4-Amino-4-deoxychorismate. Chorismate + L-Glutamine <=> 4-Amino-4-deoxychorismate + L-Glutamate (R01716, EC 2.6.1.85). Catalysed by para-aminobenzoate synthetase / 4-amino-4-deoxychorismate lyase: AX10_07925.
* 4-Amino-4-deoxychorismate => 4-Aminobenzoate. 4-Amino-4-deoxychorismate <=> 4-Aminobenzoate + Pyruvate (R05553, EC 4.1.3.38). Catalysed by para-aminobenzoate synthetase / 4-amino-4-deoxychorismate lyase: AX10_07925.
* Phylloquinone => Phylloquinol. Phylloquinone + NADH + H+ <=> Phylloquinol + NAD+ (R03816, EC 1.6.5.2). Catalysed by NAD(P)H dehydrogenase (quinone): AX10_03175; NAD(P)H dehydrogenase (quinone): AX10_10740.
* Heme => Heme O. Heme + H2O + trans,trans-Farnesyl diphosphate <=> Heme O + Diphosphate (R07411, EC 2.5.1.141). Catalysed by heme o synthase: AX10_04525.
* Heme O => Heme A. Heme O + H2O + 2 Acceptor <=> Heme A + 2 Reduced acceptor (R07412, EC 1.17.99.9). Catalysed by heme a synthase: AX10_04530.
* GTP => 7,8-Dihydroneopterin 3'-triphosphate. GTP + H2O <=> 7,8-Dihydroneopterin 3'-triphosphate + Formate (R00424, EC 3.5.4.16). Catalysed by GTP cyclohydrolase IA: AX10_03905.
* 4-Methyl-5-(2-phosphooxyethyl)thiazole + 4-Amino-5-hydroxymethyl-2-methylpyrimidine diphosphate => Thiamin monophosphate. 4-Amino-5-hydroxymethyl-2-methylpyrimidine diphosphate + 4-Methyl-5-(2-phosphooxyethyl)thiazole <=> Diphosphate + Thiamin monophosphate (R03223, EC 2.5.1.3). Catalysed by thiamine-phosphate pyrophosphorylase: thiE.
* Menaquinone => Menaquinol. Menaquinone + H+ + NADH <=> Menaquinol + NAD+ (R02964, EC 1.6.5.2). Catalysed by NAD(P)H dehydrogenase (quinone): AX10_03175; NAD(P)H dehydrogenase (quinone): AX10_10740.
* NAD+ => NADP+. ATP + NAD+ <=> ADP + NADP+ (R00104, EC 2.7.1.23). Catalysed by NAD+ kinase: ppnK (AX10_02015), ppnK (AX10_13405).
* Dihydrofolate <=> Folate. Dihydrofolate + NAD+ <=> Folate + NADH + H+ (R02235, EC 1.5.1.3). Catalysed by dihydrofolate reductase: AX10_03605.
* Folate => Tetrahydrofolate. Tetrahydrofolate + 2 NAD+ <=> Folate + 2 NADH + 2 H+ (R00937, EC 1.5.1.3). Catalysed by dihydrofolate reductase: AX10_03605.
* Tetrahydrofolate <=> THF-L-glutamate. ATP + Tetrahydrofolate + L-Glutamate <=> ADP + Orthophosphate + THF-L-glutamate (R00942, EC 6.3.2.17). Catalysed by dihydrofolate synthase / folylpolyglutamate synthase: AX10_01840.
* Folate => Tetrahydrofolate. Tetrahydrofolate + 2 NADP+ <=> Folate + 2 NADPH + 2 H+ (R00940, EC 1.5.1.3). Catalysed by dihydrofolate reductase: AX10_03605.
* Dihydrofolate <=> Folate. Dihydrofolate + NADP+ <=> Folate + NADPH + H+ (R02236, EC 1.5.1.3). Catalysed by dihydrofolate reductase: AX10_03605.
* Thiamine => 5-(2-Hydroxyethyl)-4-methylthiazole + 4-Amino-5-hydroxymethyl-2-methylpyrimidine. Thiamine + H2O <=> 4-Amino-5-hydroxymethyl-2-methylpyrimidine + 5-(2-Hydroxyethyl)-4-methylthiazole + H+ (R02133, EC 3.5.99.2). Catalysed by thiaminase (transcriptional activator TenA): AX10_10135.
* 4-Amino-5-hydroxymethyl-2-methylpyrimidine => 4-Amino-2-methyl-5-(phosphooxymethyl)pyrimidine. ATP + 4-Amino-5-hydroxymethyl-2-methylpyrimidine <=> ADP + 4-Amino-2-methyl-5-(phosphooxymethyl)pyrimidine (R03471, EC 2.7.1.49). Catalysed by hydroxymethylpyrimidine/phosphomethylpyrimidine kinase: AX10_10145.
* 5-(2-Hydroxyethyl)-4-methylthiazole => 4-Methyl-5-(2-phosphooxyethyl)thiazole. ATP + 5-(2-Hydroxyethyl)-4-methylthiazole <=> ADP + 4-Methyl-5-(2-phosphooxyethyl)thiazole (R04448, EC 2.7.1.50). Catalysed by hydroxyethylthiazole kinase: AX10_10140.
* Enzyme N6-(dihydrolipoyl)lysine <=> Enzyme N6-(lipoyl)lysine. Enzyme N6-(dihydrolipoyl)lysine + NAD+ <=> Enzyme N6-(lipoyl)lysine + NADH + H+ (R07618, EC 1.8.1.4). Catalysed by dihydrolipoyl dehydrogenase: AX10_00930, AX10_13850.
* Pyridoxal <=> Pyridoxal phosphate. ATP + Pyridoxal <=> ADP + Pyridoxal phosphate (R00174, EC 2.7.1.35). Catalysed by pyridoxine kinase: AX10_11845.
* L-Methionine => S-Adenosyl-L-methionine. Orthophosphate + Diphosphate + S-Adenosyl-L-methionine <=> ATP + L-Methionine + H2O (R00177, EC 2.5.1.6). Catalysed by S-adenosylmethionine synthetase: AX10_02415.
* Nicotinamide => Nicotinate. Nicotinamide + H2O <=> Nicotinate + Ammonia (R01268, EC 3.5.1.19). Catalysed by nicotinamidase/pyrazinamidase: AX10_06935.
* Nicotinate => Nicotinate D-ribonucleotide. Nicotinate D-ribonucleotide + Diphosphate + ADP + Orthophosphate <=> Nicotinate + 5-Phospho-alpha-D-ribose 1-diphosphate + ATP + H2O + H+ (R01724, EC 6.3.4.21). Catalysed by nicotinate phosphoribosyltransferase: AX10_14040.
* Cob(I)alamin => Cobamide coenzyme. ATP + Cob(I)alamin <=> Triphosphate + Cobamide coenzyme (R01492, EC 2.5.1.154, 2.5.1.17). Catalysed by cob(I)alamin adenosyltransferase: AX10_14550; ethanolamine utilization cobalamin adenosyltransferase: AX10_14410.
* Pyridoxine <=> Pyridoxine phosphate. ATP + Pyridoxine <=> ADP + Pyridoxine phosphate (R01909, EC 2.7.1.35). Catalysed by pyridoxine kinase: AX10_11845.
* L-Cysteine => [Enzyme]-S-sulfanylcysteine. [Enzyme]-cysteine + L-Cysteine <=> [Enzyme]-S-sulfanylcysteine + L-Alanine (R07460, EC 2.8.1.7). Catalysed by cysteine desulfurase: AX10_01645, AX10_02050, AX10_04350.
* Octanoic acid => [Lipoyl-carrier protein E2]-N6-octanoyl-L-lysine. ATP + Octanoic acid + Lipoyl-carrier protein E2 <=> [Lipoyl-carrier protein E2]-N6-octanoyl-L-lysine + AMP + Diphosphate (R12429, EC 6.3.1.20). Catalysed by lipoate---protein ligase: AX10_12360, AX10_13215.
* 7,8-Dihydrobiopterin => Tetrahydrobiopterin. Tetrahydrobiopterin + NADP+ <=> 7,8-Dihydrobiopterin + NADPH + H+ (R11765, EC 1.5.1.3). Catalysed by dihydrofolate reductase: AX10_03605.
* THF-polyglutamate <=> THF-polyglutamate. ATP + THF-polyglutamate(n) + L-Glutamate <=> ADP + Orthophosphate + THF-polyglutamate(n+1) (R04241, EC 6.3.2.17). Catalysed by dihydrofolate synthase / folylpolyglutamate synthase: AX10_01840.

Other genes on the map:
* AX10_09585: 2-amino-4-hydroxy-6-hydroxymethyldihydropteridine pyrophosphokinase [K00950; EC 2.7.6.3]

This pathway is Biosynthesis of cofactors - Listeria monocytogenes WSLC1001 (serotype 1/2a).
KEGG pathway lmow01240
Class: Pathway map

Modules complete in this genome:
* Adenine ribonucleotide biosynthesis, IMP => ADP,ATP (M00049)
* Pyrimidine ribonucleotide biosynthesis, UMP => UDP/UTP,CDP/CTP (M00052)
* C1-unit interconversion, prokaryotes (M00140)
* NAD biosynthesis, aspartate => quinolinate => NAD (M00115)
* Menaquinone biosynthesis, chorismate (+ polyprenyl-PP) => menaquinol (M00116)
* Pantothenate biosynthesis, valine/L-aspartate => pantothenate (M00119)
* Coenzyme A biosynthesis, pantothenate => CoA (M00120)
* Molybdenum cofactor biosynthesis, GTP => molybdenum cofactor (M00880)
* Heme biosynthesis, bacteria, glutamyl-tRNA => coproporphyrin III => heme (M00926)
* Pyridoxal phosphate biosynthesis, R5P + glyceraldehyde-3P + glutamine => pyridoxal-P (M00916)
* Cobalamin biosynthesis, anaerobic, uroporphyrinogen III => sirohydrochlorin => cobyrinate a,c-diamide (M00924)
